pyruvate fermentation to butanol I in Brevibacterium linens
Subsystem of Brevibacterium_linens_Metacyc (JunGeng/Microbiota-D3), a genome-scale metabolic model of Brevibacterium linens. It holds 4 reactions and 8 genes.

- 2 acetyl-CoA ⇌ acetoacetyl-CoA + CoA in the system. acetyl-CoA C-acetyltransferase;acetoacetyl-CoA thiolase;acetyl-CoA acetyltransferase;acetoacetyl-CoA beta-ketothiolase (EC 2.3.1.9), encoded by WP_062861562.1.
- NAD+ + (S)-3-hydroxybutanoyl-CoA ⇌ acetoacetyl-CoA + NADH + H+ in the system. (S)-3-hydroxybutyryl-CoA dehydrogenase;hydroxybutyryl-coA dehydrogenase;(S)-3-hydroxybutanoyl-CoA dehydrogeanse (EC 1.1.1.35), encoded by WP_039211566.1 or WP_062861648.1.
- butanoyl-CoA + ETF-Oxidized + H+ ⇌ crotonyl-CoA + ETF-Reduced in the system. butyryl-CoA dehydrogenase;butanoyl-CoA dehydrogenase (EC 1.3.8.1), encoded by WP_039206273.1. PMID 13130521, 13319294, 13130522, 7601336.
- (S)-3-hydroxybutanoyl-CoA ⇌ crotonyl-CoA + H2O in the system. crotonyl-CoA hydratase;(S)-3-hydroxybutanoyl-CoA hydratase;crotonase;(S)-3-hydroxybutanoyl-CoA hydro-lyase (crotonoyl-CoA-forming);3-hydroxybutyryl-CoA dehydratase (EC 4.2.1.150), encoded by WP_039212617.1 or WP_062861261.1 or WP_062862606.1 or WP_062862705.1.